One subsystem of 100_or_mb1_mdr_rdr_dp_mb2_lib_bz_fix (JorgeAEP/JorgeEspejel_MasterThesis), a genome-scale metabolic model of an organism or community that the file does not name: 4 reactions and 3 genes.
The model file names no subsystems; reactions are grouped by the subsystem or pathway that their identifiers have in BiGG, VMH, KEGG or MetaCyc, so a group may be only a fragment of its pathway.

reaction | equation | compartment | EC | gene rule | PMID
FADH2 dehydrogenase (menaquinone 7 as acceptor) | FADH2 + Menaquinone 7 => FAD + Menaquinol 7 | cytosol | - | DNMBOK_00668 | -
Lactate-quinone oxidoreductase | L-Lactate + Menaquinone 7 => Menaquinol 7 + Pyruvate | cytosol | - | DNMBOK_02195 | -
Malate dehydrogenase (menaquinone 7 as acceptor) | L-Malate + Menaquinone 7 => Menaquinol 7 + Oxaloacetate | cytosol | - | DNMBOK_02195 | -
Phosphofructokinase (s7p) | ATP + Sedoheptulose 7-phosphate => ADP + Sedoheptulose 1,7-bisphosphate + H+ | cytosol | - | DNMBOK_03969 | -

Genes: DNMBOK_00668, DNMBOK_02195, DNMBOK_03969

Subsystem: Energy Production and Conversion